Primary bile acid biosynthesis in Lactobacillus taiwanensis
Subsystem of Lactobacillus taiwanensis strain 107v (Tjmoutinho/Lactobacillus), a genome-scale metabolic model of Lactobacillus taiwanensis. It holds 6 reactions and 2 genes.
The model file names no subsystems; reactions are grouped by the subsystem or pathway that their identifiers have in BiGG, VMH, KEGG or MetaCyc, so a group may be only a fragment of its pathway.

- H2O + Taurochenodeoxycholate ⇌ Taurine + Chenodiol in the cytosol. chenodeoxycholoyltaurine amidohydrolase (EC 3.5.1.24, 3.5.1.74), encoded by 508451_._20_._peg_._2109.
- H2O + Taurocholate ⇌ Taurine + Cholate in the cytosol. Taurocholate amidohydrolase (EC 3.5.1.24), encoded by 508451_._20_._peg_._2109.
- H2O + Glycocholate ⇌ Glycine + Cholate in the cytosol. Glycocholate amidohydrolase (EC 3.5.1.24), encoded by 508451_._20_._peg_._2109.
- H2O + Glycochenodeoxycholate ⇌ Glycine + Chenodiol in the cytosol. Glycochenodeoxycholate amidohydrolase (EC 3.5.1.24), encoded by 508451_._20_._peg_._2109.
- Propionyl-CoA + Choloyl-CoA ⇌ CoA + 3alpha,7alpha,12alpha-Trihydroxy-5beta-24-oxocholestanoyl-CoA in the cytosol. 3alpha,7alpha,12alpha-trihydroxy-5beta-cholanoyl-CoA:propanoyl-CoA C-acyltransferase (EC 2.3.1.176), encoded by 508451_._20_._peg_._1587.
- Propionyl-CoA + Chenodeoxycholoyl-CoA ⇌ CoA + 3alpha,7alpha-Dihydroxy-5beta-24-oxocholestanoyl-CoA in the cytosol. Propanoyl-CoA:acetyl-CoA C-acyltransferase (EC 2.3.1.176), encoded by 508451_._20_._peg_._1587.

Genes: 508451_._20_._peg_._2109, 508451_._20_._peg_._1587